One subsystem of 1319.3 (emmamglass/PATHGENN), a genome-scale metabolic model of Streptococcus sp. 'group B': 5 reactions and 10 genes.
The model file names no subsystems; reactions are grouped by the subsystem or pathway that their identifiers have in BiGG, VMH, KEGG or MetaCyc, so a group may be only a fragment of its pathway.
Identifiers like smur:BWP33_05770 are KEGG genes, often of other species, which seem to stand in for this genome's matching genes.

1. Udp-N-Acetylmuramoyl-L-Alanyl-D-Glutamate:(L)-Meso-2,6-Diaminoheptanedioate Gamma-Ligase (Adp-Forming), EC 6.3.2.13
   meso-2,6-Diaminopimelate + UDP-N-acetylmuramoyl-L-alanyl-D-glutamate + ATP => UDP-N-acetylmuramoyl-L-alanyl-D-gamma-glutamyl-meso-2-6-diaminopimelate + ADP + Phosphate + H+  (cytosol)
   Genes: smur:BWP33_05770

2. UDP-N-acetylmuramoyl-L-alanyl-D-glutamyl-meso-2,6-diaminopimeloyl-D-alanyl-D-alanine synthetase, EC 6.3.2.10, 6.3.2.15
   ATP + Ala-Ala + UDP-N-acetylmuramoyl-L-alanyl-D-gamma-glutamyl-meso-2-6-diaminopimelate <=> UDP-N-acetylmuramoyl-L-alanyl-D-glutamyl-6-carboxy-L-lysyl-D-alanyl- D-alanine + ADP + Phosphate + H+  (cytosol)
   Genes: sagr:SAIL_9130 or slac:SKTS_14590 or hmo:HM1_1592 or halk:CUU95_12670

3. 2-Aminoadipic Aminotransferase, EC 2.6.1.39
   L-2-Aminoadipate + 2-Oxoglutarate <=> 2-Oxoadipate + L-Glutamate  (cytosol)
   Genes: cbv:U729_3043 or cthd:CDO33_18285

4. Acetyl-L,L-diaminopimelate aminotransferase, EC 2.6.1.-
   N-acetyl-LL-2,6-diaminopimelate + 2-Oxoglutarate <=> L-2-Acetamido-6-oxopimelate + L-Glutamate  (cytosol)
   Genes: sagt:GBSCOH1_0018

5. N-Succinyl-LL-2,6-diaminoheptanedioate amidohydrolase, EC 3.5.1.18
   N-Succinyl-L-2,6-diaminopimelate + H2O <=> LL-2,6-Diaminopimelate + Succinate  (cytosol)
   Genes: sagm:BSA_17000 or stl:stu1127

Genes: smur:BWP33_05770, sagr:SAIL_9130, slac:SKTS_14590, hmo:HM1_1592, halk:CUU95_12670, cbv:U729_3043, cthd:CDO33_18285, sagt:GBSCOH1_0018, sagm:BSA_17000, stl:stu1127

Subsystem: Lysine biosynthesis